Lactobacillus plantarum strain RI-513 (Tjmoutinho/Lactobacillus): Ubiquinone and other terpenoid-quinone biosynthesis
Organism: Lactiplantibacillus plantarum
7 reactions and 8 genes.
The model file names no subsystems; reactions are grouped by the subsystem or pathway that their identifiers have in BiGG, VMH, KEGG or MetaCyc, so a group may be only a fragment of its pathway.

- 2-Oxoglutarate + L-Tyrosine ⇌ L-Glutamate + p-hydroxyphenylpyruvate in the cytosol. L-Tyrosine:2-oxoglutarate aminotransferase (EC 2.6.1.1, 2.6.1.5, 2.6.1.57), encoded by (1590_._382_._peg_._1054 or 1590_._382_._peg_._130 or 1590_._382_._peg_._132 or 1590_._382_._peg_._1783 or 1590_._382_._peg_._1784 or 1590_._382_._peg_._2225 or 1590_._382_._peg_._3079) or 1590_._382_._peg_._539.
- 4-Hydroxybenzoate + Farnesylfarnesylgeraniol → PPi + H+ + 3-Octaprenyl-4-hydroxybenzoate in the cytosol. all-trans-octaprenyl-diphosphate:4-hydroxybenzoate 3-octaprenyltransferase (EC 2.5.1.-, 2.5.1.39), no gene assigned.
- H+ + 3-Octaprenyl-4-hydroxybenzoate → CO2 + 2-Octaprenylphenol in the cytosol. 3-octaprenyl-4-hydroxybenzoate carboxy-lyase (EC 4.1.1.-), no gene assigned.
- S-Adenosyl-L-methionine + 2-Octaprenyl-6-methoxy-1,4-benzoquinone → S-Adenosyl-homocysteine + H+ + 2-Octaprenyl-3-methyl-6-methoxy-1,4-benzoquinone in the cytosol. rxn03397_c (EC 2.1.1.201), no gene assigned.
- NADPH + O2 + H+ + 2-Octaprenyl-3-methyl-6-methoxy-1,4-benzoquinone → H2O + NADP + 2-Octaprenyl-3-methyl-5-hydroxy-6-methoxy-1,4-benzoquinone in the cytosol. 2-Octaprenyl-3-methyl-6-methoxy-1,4-benzoquinone ,NADPH2:oxygen oxidoreductase (EC 1.14.13.-), no gene assigned.
- S-Adenosyl-L-methionine + 2-Octaprenyl-3-methyl-5-hydroxy-6-methoxy-1,4-benzoquinone → S-Adenosyl-homocysteine + H+ + Ubiquinone-8 in the cytosol. 3-demethylubiquinone-9 3-o-methyltransferase (EC 2.1.1.64), no gene assigned.
- S-Adenosyl-L-methionine + 2-Octaprenyl-6-hydroxyphenol → S-Adenosyl-homocysteine + H+ + 2-Octaprenyl-6-methoxyphenol in the cytosol. S-adenosyl-L-methionine:3-(all-trans-octaprenyl)benzene-1,2-diol 2-O-methyltransferase (EC 2.1.1.222), no gene assigned.